One subsystem of MJR8396C (wtscott31/megasphaera-mjr8396c-gem), a genome-scale metabolic model of an organism or community that the file does not name: 40 reactions and 3 genes.

reaction | equation | compartment | EC | gene rule | PMID
Succinyl-CoA:acetyl-CoA C-acyltransferase | CoA + 3-Oxoadipyl-CoA → Acetyl-CoA + Succinyl-CoA | cytosol | 2.3.1.16, 2.3.1.9 | KQ958188_1_35 or KQ958188_1_36 | -
Acetyl-CoA:acetyl-CoA C-acetyltransferase | 2 Acetyl-CoA ⇌ CoA + Acetoacetyl-CoA | cytosol | 2.3.1.16, 2.3.1.9 | KQ958188_1_35 or KQ958188_1_36 | -
(S)-3-Hydroxybutanoyl-CoA:NAD+ oxidoreductase | NAD + (S)-3-Hydroxybutyryl-CoA ⇌ H+ + NADH + Acetoacetyl-CoA | cytosol | 1.1.1.35 | KQ958153_1_22 | -
(S)-3-Hydroxybutanoyl-CoA:NADP+ oxidoreductase | 2 H+ + NADPH + Acetoacetyl-CoA → NADP + 3-Hydroxybutanoyl-CoA | cytosol | 1.1.1.157 | KQ958153_1_22 | -
acetyl-CoA:propanoyl-CoA 2-C-acetyltransferase | Acetyl-CoA + Propionyl-CoA ⇌ CoA + 2-Methylacetoacetyl-CoA | cytosol | 2.3.1.16, 2.3.1.9 | KQ958188_1_35 or KQ958188_1_36 | -
butanoyl-CoA:acetyl-CoA C-butanoyltransferase | Acetyl-CoA + Butyryl-CoA ⇌ CoA + 3-Oxohexanoyl-CoA | cytosol | 2.3.1.16, 2.3.1.9 | KQ958188_1_35 or KQ958188_1_36 | -
(S)-Hydroxyhexanoyl-CoA:NAD+ oxidoreductase | NAD + (S)-Hydroxyhexanoyl-CoA ⇌ H+ + NADH + 3-Oxohexanoyl-CoA | cytosol | 1.1.1.35 | KQ958153_1_22 | -
Octanoyl-CoA:acetyl-CoA C-acyltransferase | Acetyl-CoA + Octanoyl-CoA ⇌ CoA + 3-Oxodecanoyl-CoA | cytosol | 2.3.1.16, 2.3.1.9 | KQ958188_1_35 or KQ958188_1_36 | -
(S)-Hydroxydecanoyl-CoA:NAD+ oxidoreductase | NAD + (S)-Hydroxydecanoyl-CoA ⇌ H+ + NADH + 3-Oxodecanoyl-CoA | cytosol | 1.1.1.35 | KQ958153_1_22 | -
myristoyl-CoA:acetylCoA C-myristoyltransferase | Acetyl-CoA + Myristoyl-CoA ⇌ CoA + 3-Oxopalmitoyl-CoA | cytosol | 2.3.1.16, 2.3.1.9 | KQ958188_1_35 or KQ958188_1_36 | -
(S)-3-Hydroxyhexadecanoyl-CoA:NAD+ oxidoreductase | NAD + (S)-3-Hydroxyhexadecanoyl-CoA ⇌ H+ + NADH + 3-Oxopalmitoyl-CoA | cytosol | 1.1.1.35 | KQ958153_1_22 | -
Decanoyl-CoA:acetyl-CoA C-acyltransferase | Acetyl-CoA + Decanoyl-CoA ⇌ CoA + 3-Oxododecanoyl-CoA | cytosol | 2.3.1.16, 2.3.1.9 | KQ958188_1_35 or KQ958188_1_36 | -
(S)-3-Hydroxydodecanoyl-CoA:NAD+ oxidoreductase | NAD + (S)-3-Hydroxydodecanoyl-CoA ⇌ H+ + NADH + 3-Oxododecanoyl-CoA | cytosol | 1.1.1.35 | KQ958153_1_22 | -
Hexanoyl-CoA:acetyl-CoA C-acyltransferase | Acetyl-CoA + Hexanoyl-CoA ⇌ CoA + 3-Oxooctanoyl-CoA | cytosol | 2.3.1.16, 2.3.1.9 | KQ958188_1_35 or KQ958188_1_36 | -
(S)-Hydroxyoctanoyl-CoA:NAD+ oxidoreductase | NAD + (S)-Hydroxyoctanoyl-CoA ⇌ H+ + NADH + 3-Oxooctanoyl-CoA | cytosol | 1.1.1.35 | KQ958153_1_22 | -
rxn03796 | CoA + Benzoyl acetyl-CoA ⇌ H+ + Acetyl-CoA + Benzoyl-CoA | cytosol | 2.3.1.16, 2.3.1.9 | KQ958188_1_35 or KQ958188_1_36 | -
Acyl-CoA:acetyl-CoA C-acyltransferase | Acetyl-CoA + Acyl-CoA ⇌ CoA + 3-Oxoacyl-CoA | cytosol | 2.3.1.16, 2.3.1.9 | KQ958188_1_35 or KQ958188_1_36 | -
(3S)-3-Hydroxyacyl-CoA:NAD+ oxidoreductase | NAD + (S)-3-Hydroxyacyl-CoA ⇌ H+ + NADH + 3-Oxoacyl-CoA | cytosol | 1.1.1.35 | KQ958153_1_22 | -
Lauroyl-CoA:acetyl-CoA C-acyltransferase | Acetyl-CoA + Lauroyl-CoA ⇌ CoA + 3-Oxotetradecanoyl-CoA | cytosol | 2.3.1.16, 2.3.1.9 | KQ958188_1_35 or KQ958188_1_36 | -
(S)-3-Hydroxytetradecanoyl-CoA:NAD+ oxidoreductase | H+ + NADH + 3-Oxotetradecanoyl-CoA → NAD + (S)-3-Hydroxytetradecanoyl-CoA | cytosol | 1.1.1.35 | KQ958153_1_22 | -
rxn07681 | Acetyl-CoA + OPC6-CoA ⇌ CoA + 3-Oxo-OPC8-CoA | cytosol | 2.3.1.16, 2.3.1.9 | KQ958188_1_35 or KQ958188_1_36 | -
rxn07680 | NAD + 3-Hydroxy-OPC8-CoA ⇌ H+ + NADH + 3-Oxo-OPC8-CoA | cytosol | 1.1.1.35 | KQ958153_1_22 | -
rxn07685 | Acetyl-CoA + OPC4-CoA ⇌ CoA + 3-Oxo-OPC6-CoA | cytosol | 2.3.1.16, 2.3.1.9 | KQ958188_1_35 or KQ958188_1_36 | -
rxn07684 | NAD + 3-Hydroxy-OPC6-CoA ⇌ H+ + NADH + 3-Oxo-OPC6-CoA | cytosol | 1.1.1.35 | KQ958153_1_22 | -
rxn07689 | Acetyl-CoA + (+)-7-Isojasmonic acid CoA ⇌ CoA + 3-Oxo-OPC4-CoA | cytosol | 2.3.1.16, 2.3.1.9 | KQ958188_1_35 or KQ958188_1_36 | -
rxn07688 | NAD + 3-Hydroxy-OPC4-CoA ⇌ H+ + NADH + 3-Oxo-OPC4-CoA | cytosol | 1.1.1.35 | KQ958153_1_22 | -
rxn07727 | Acetyl-CoA + (4Z,7Z,10Z,13Z,16Z,19Z)-Docosahexaenoyl-CoA ⇌ CoA + (6Z,9Z,12Z,15Z,18Z,21Z)-3-Oxotetracosahexa-6,9,12,15,18,21-enoyl-CoA | cytosol | 2.3.1.16, 2.3.1.9 | KQ958188_1_35 or KQ958188_1_36 | -
rxn07743 | Acetyl-CoA + (4Z,7Z,10Z,13Z,16Z)-Docosapentaenoyl-CoA ⇌ CoA + (6Z,9Z,12Z,15Z,18Z)-3-Oxotetracosapenta-6,9,12,15,18-enoyl-CoA | cytosol | 2.3.1.16, 2.3.1.9 | KQ958188_1_35 or KQ958188_1_36 | -
7-methyl-3-oxo-6-octenoyl-CoA:acetyl-CoA C-acyltransferase | CoA + 7-Methyl-3-oxo-6-octenoyl-CoA ⇌ Acetyl-CoA + 5-Methylhex-4-enoyl-CoA | cytosol | 2.3.1.16, 2.3.1.9 | KQ958188_1_35 or KQ958188_1_36 | -
3-methylcrotonyl-CoA:acetyl-CoA C-acyltransferase | CoA + 5-Methyl-3-oxo-4-hexenoyl-CoA ⇌ H+ + Acetyl-CoA + Dimethylacryloyl-CoA | cytosol | 2.3.1.16, 2.3.1.9 | KQ958188_1_35 or KQ958188_1_36 | -
3alpha,7alpha,24-trihydroxy-5beta-cholestanoyl-CoA:NAD+ oxidoreductase | NAD + 3alpha,7alpha,24-Trihydroxy-5beta-cholestanoyl-CoA ⇌ H+ + NADH + 3alpha,7alpha-Dihydroxy-5beta-24-oxocholestanoyl-CoA | cytosol | 1.1.1.35 | KQ958153_1_22 | -
acetyl-CoA C-acyltransferase, putative / 3-ketoacyl-CoA thiolase, putative | CoA + 3alpha,7alpha-Dihydroxy-5beta-24-oxocholestanoyl-CoA → Propionyl-CoA + Chenodeoxyglycocholoyl-CoA | cytosol | 2.3.1.16, 2.3.1.9 | KQ958188_1_35 or KQ958188_1_36 | -
3alpha,7alpha,12alpha,24-tetrahydroxy-5beta-cholestanoyl-CoA:NAD+ oxidoreductase | NAD + 3alpha,7alpha,12alpha,24-Tetrahydroxy-5beta-cholestanoyl-CoA ⇌ H+ + NADH + 3alpha,7alpha,12alpha-Trihydroxy-5beta-24-oxocholestanoyl-CoA | cytosol | 1.1.1.35 | KQ958153_1_22 | -
3alpha,7alpha,12alpha,24-tetrahydroxy-5beta-cholestanoyl-CoA:NAD+ oxidoreductase | NAD + (24R,25R)-3alpha,7alpha,12alpha,24-Tetrahydroxy-5beta-cholestan-26- oyl-CoA ⇌ H+ + NADH + 3alpha,7alpha,12alpha-Trihydroxy-5beta-24-oxocholestanoyl-CoA | cytosol | 1.1.1.35 | KQ958153_1_22 | -
(3S)-3-Hydroxyacyl-CoA:NAD+ oxidoreductase | NAD + (Hydroxymethylphenyl)succinyl-CoA ⇌ H+ + NADH + Benzoylsuccinyl-CoA | cytosol | 1.1.1.35 | KQ958153_1_22 | -
(S)-3-hydroxyacyl-CoA:NAD+ oxidoreductase | H+ + NADH + 3-Oxoadipyl-CoA → NAD + (3S)-3-Hydroxyadipyl-CoA | cytosol | 1.1.1.157 | KQ958153_1_22 | -
3-hydroxy-5-methylhex-4-enoyl-CoA:NAD+ oxidoreductase | NAD + 3-Hydroxy-5-methylhex-4-enoyl-CoA ⇌ H+ + NADH + 5-Methyl-3-oxo-4-hexenoyl-CoA | cytosol | 1.1.1.35 | KQ958153_1_22 | -
3-hydroxyacyl-CoA dehydrogenase (3-oxooctadecanoyl-CoA) | NAD + (S)-3-Hydroxyoctadecanoyl-CoA → H+ + NADH + 3-Oxostearoyl-CoA | cytosol | 1.1.1.35 | KQ958153_1_22 | -
3-ketoacyl-CoA thiolase | CoA + 3-Oxostearoyl-CoA → H+ + Acetyl-CoA + Palmitoyl-CoA | cytosol | 2.3.1.16, 2.3.1.9 | KQ958188_1_35 or KQ958188_1_36 | -
3-Hydroxy-2-methylpropanoate:NAD+ oxidoreductase | NAD + (2R)-3-hydroxy-2-methylpropanoate ⇌ H+ + NADH + (2S)-2-methyl-3-oxopropanoate | cytosol | 1.1.1.35 | KQ958153_1_22 | -

Genes: KQ958188_1_35, KQ958188_1_36, KQ958153_1_22

Subsystem: (R)- and (S)-3-hydroxybutanoate biosynthesis (engineered)